One subsystem of Allomuricauda_algicola (AuReMe/HoloInteract), a genome-scale metabolic model of Flagellimonas algicola: 8 reactions and 9 genes.

1. ATP phosphoribosyltransferase
   1-(5-phospho-β-D-ribosyl)-ATP + diphosphate ⇌ ATP + 5-phospho-α-D-ribose 1-diphosphate  (cytosol)
   Genes: FGG15_RS02350

2. histidinol-phosphate transaminase
   L-histidinol phosphate + 2-oxoglutarate ⇌ 3-(imidazol-4-yl)-2-oxopropyl phosphate + L-glutamate  (cytosol)
   Genes: (FGG15_RS09290) or (FGG15_RS02360)

3. bifunctional histidinol-phosphatase/imidazoleglycerol-phosphate dehydratase HisB
   L-histidinol phosphate + H2O → histidinol + phosphate  (cytosol)
   Genes: (FGG15_RS18280) or (FGG15_RS02365)

4. bifunctional phosphoribosyl-AMP cyclohydrolase/phosphoribosyl-ATP diphosphatase HisIE
   1-(5-phospho-β-D-ribosyl)-ATP + H2O → 1-(5-phospho-β-D-ribosyl)-AMP + diphosphate + H+  (cytosol)
   Genes: FGG15_RS02395

5. bifunctional phosphoribosyl-AMP cyclohydrolase/phosphoribosyl-ATP diphosphatase HisIE
   1-(5-phospho-β-D-ribosyl)-AMP + H2O → 1-(5-phospho-β-D-ribosyl)-5-[(5-phosphoribosylamino)methylideneamino]imidazole-4-carboxamide  (cytosol)
   Genes: FGG15_RS02395

6. 1-(5-phosphoribosyl)-5-[(5- phosphoribosylamino)methylideneamino] imidazole-4-carboxamide isomerase
   1-(5-phospho-β-D-ribosyl)-5-[(5-phosphoribosylamino)methylideneamino]imidazole-4-carboxamide → phosphoribulosylformimino-AICAR-phosphate  (cytosol)
   Genes: FGG15_RS02380

7. imidazole glycerol phosphate synthase subunit HisH
   phosphoribulosylformimino-AICAR-phosphate + L-glutamine → L-glutamate + D-erythro-1-(imidazol-4-yl)-glycerol 3-phosphate + 5-amino-1-(5-phospho-D-ribosyl)imidazole-4-carboxamide + H+  (cytosol)
   Genes: (FGG15_RS02390) or (FGG15_RS02370)

8. bifunctional histidinol-phosphatase/imidazoleglycerol-phosphate dehydratase HisB
   D-erythro-1-(imidazol-4-yl)-glycerol 3-phosphate → 3-(imidazol-4-yl)-2-oxopropyl phosphate + H2O  (cytosol)
   Genes: FGG15_RS02365

Subsystem: L-histidine biosynthesis